# Metabolic pathways - Ailuropoda melanoleuca (giant panda) (part 3 of 14)
KEGG pathway aml01100
Organism: Ailuropoda melanoleuca (giant panda) (Eukaryotes > Animals > Mammals > Carnivora)
The steps and any description are KEGG's general ones. This genome's genes are matched to them by orthology.

[N-glycan biosynthesis, complex type (module M00075, complete in this genome)]
7. From the product of step 2: (GlcNAc)4 (Man)3 (Asn)1 <=> Core fucose. GDP-L-fucose + G00015 <=> GDP + Core fucose (R05988, EC 2.4.1.68). Catalysed by glycoprotein 6-alpha-L-fucosyltransferase: FUT8 (100470244).
8. Core fucose <=> (Gal)2 (GlcNAc)4 (LFuc)1 (Man)3 (Asn)1. 2 UDP-D-galactose + Core fucose <=> 2 UDP + G00017 (R05989, EC 2.4.1.38). Catalysed by beta-1,4-galactosyltransferase 1: B4GALT1 (100477164); beta-1,4-galactosyltransferase 2: B4GALT2 (100471634); beta-1,4-galactosyltransferase 3: 100479119, B4GALT3 (100482718).
9. (Gal)2 (GlcNAc)4 (LFuc)1 (Man)3 (Asn)1 <=> DS 3. 2 CMP-N-acetylneuraminate + G00017 <=> 2 CMP + DS 3 (R05990, EC 2.4.3.1). Catalysed by beta-galactoside alpha-2,6-sialyltransferase (sialyltransferase 1): ST6GAL1 (100481066).

[Adenine ribonucleotide degradation, AMP => Urate (module M00958, complete in this genome)]
1. AMP <=> IMP. AMP + H2O <=> IMP + Ammonia (R00181, EC 3.5.4.6). Catalysed by AMP deaminase: AMPD1 (100464697), AMPD2 (100466659), AMPD3 (100477550).
2. IMP <=> Inosine. IMP + H2O <=> Inosine + Orthophosphate (R01126, EC 3.1.3.5). Catalysed by 5'-nucleotidase: NT5E (100465009), NT5C1A (100466292), NT5C1B (100467397), NT5M (100471232), NT5C3A (100473381), NT5C2 (100477531), NT5C3B (100477726), NT5C (100477818).
3. From the substrate of step 1: AMP <=> Adenosine. AMP + H2O <=> Adenosine + Orthophosphate (R00183, EC 3.1.3.5). Catalysed by 5'-nucleotidase: NT5E, NT5C1A, NT5C1B, NT5M, NT5C3A, NT5C2, NT5C3B, NT5C.
4. Adenosine <=> Inosine. Adenosine + H2O <=> Inosine + Ammonia (R01560, EC 3.5.4.4). Catalysed by adenosine deaminase: ADA (100482496); purine-nucleoside/S-methyl-5'-thioadenosine phosphorylase / adenosine deaminase: LACC1; adenosine deaminase CECR1: ADA2 (100478460).
5. Inosine <=> Hypoxanthine. Inosine + Orthophosphate <=> Hypoxanthine + alpha-D-Ribose 1-phosphate (R01863, EC 2.4.2.1). Catalysed by purine-nucleoside phosphorylase: PNP (100481637); purine-nucleoside/S-methyl-5'-thioadenosine phosphorylase / adenosine deaminase: LACC1.
6. Hypoxanthine <=> Xanthine. Hypoxanthine + NAD+ + H2O <=> Xanthine + NADH + H+ (R01768, EC 1.17.1.4). Catalysed by xanthine dehydrogenase/oxidase: XDH (100465942). Alternatively: Hypoxanthine + Oxygen + H2O <=> Xanthine + Hydrogen peroxide (R01769, EC 1.17.3.2). Catalysed by xanthine dehydrogenase/oxidase: XDH.
7. Xanthine <=> Urate. Xanthine + NAD+ + H2O <=> Urate + NADH + H+ (R02103, EC 1.17.1.4). Catalysed by xanthine dehydrogenase/oxidase: XDH. Alternatively: Xanthine + H2O + Oxygen <=> Urate + Hydrogen peroxide (R02107, EC 1.17.3.2). Catalysed by xanthine dehydrogenase/oxidase: XDH.

[Deoxyribonucleotide biosynthesis, ADP/GDP/CDP/UDP => dATP/dGTP/dCTP/dUTP (module M00053, complete in this genome)]
1. ADP <=> dADP. dADP + Thioredoxin disulfide + H2O <=> Thioredoxin + ADP (R02017, EC 1.17.4.1). Catalysed by ribonucleoside-diphosphate reductase subunit M1: RRM1 (100472317); ribonucleoside-diphosphate reductase subunit M2: RRM2B (100467675), RRM2 (100484524).
2. dADP <=> dATP. ATP + dADP <=> ADP + dATP (R01137, EC 2.7.4.6). Catalysed by nucleoside-diphosphate kinase: 100463597, NME7 (100468828), NME6 (100480197), NME4 (100481752), NME5 (100481934), 105240580, 117799288, 117799377; adenylate/nucleoside-diphosphate kinase: AK9 (100479758).
3. New starting compound: GDP <=> dGDP. dGDP + Thioredoxin disulfide + H2O <=> GDP + Thioredoxin (R02019, EC 1.17.4.1). Catalysed by ribonucleoside-diphosphate reductase subunit M1: RRM1; ribonucleoside-diphosphate reductase subunit M2: RRM2B, RRM2.
4. dGDP <=> dGTP. ATP + dGDP <=> ADP + dGTP (R01857, EC 2.7.4.6). Catalysed by nucleoside-diphosphate kinase: 100463597, NME7, NME6, NME4, NME5, 105240580, 117799288, 117799377; adenylate/nucleoside-diphosphate kinase: AK9.
5. New starting compound: CDP <=> dCDP. dCDP + Thioredoxin disulfide + H2O <=> Thioredoxin + CDP (R02024, EC 1.17.4.1). Catalysed by ribonucleoside-diphosphate reductase subunit M1: RRM1; ribonucleoside-diphosphate reductase subunit M2: RRM2B, RRM2.
6. dCDP <=> dCTP. ATP + dCDP <=> ADP + dCTP (R02326, EC 2.7.4.6). Catalysed by nucleoside-diphosphate kinase: 100463597, NME7, NME6, NME4, NME5, 105240580, 117799288, 117799377; adenylate/nucleoside-diphosphate kinase: AK9.
7. New starting compound: UDP <=> dUDP. dUDP + Thioredoxin disulfide + H2O <=> Thioredoxin + UDP (R02018, EC 1.17.4.1). Catalysed by ribonucleoside-diphosphate reductase subunit M1: RRM1; ribonucleoside-diphosphate reductase subunit M2: RRM2B, RRM2.
8. dUDP <=> dUTP. ATP + dUDP <=> ADP + dUTP (R02331, EC 2.7.4.6). Catalysed by nucleoside-diphosphate kinase: 100463597, NME7, NME6, NME4, NME5, 105240580, 117799288, 117799377; adenylate/nucleoside-diphosphate kinase: AK9.

[Glucuronate pathway (uronate pathway) (module M00014, complete in this genome)]
1. UDP-glucose <=> UDP-glucuronate. UDP-glucose + H2O + 2 NAD+ <=> UDP-glucuronate + 2 NADH + 2 H+ (R00286, EC 1.1.1.22). Catalysed by UDPglucose 6-dehydrogenase: UGDH (100466428).
2. UDP-glucuronate <=> beta-D-Glucuronoside. UDP-glucuronate + ROH <=> UDP + beta-D-Glucuronoside (R01383, EC 2.4.1.17). Catalysed by glucuronosyltransferase: 100464709, 100464961, 100466123, 100469290, UGT1A6 (100481084), UGT2A1 (105242144).
3. beta-D-Glucuronoside <=> D-Glucuronate. H2O + beta-D-Glucuronoside <=> D-Glucuronate + Alcohol (R01478, EC 3.2.1.31). Catalysed by beta-glucuronidase: GUSB (100476914); klotho: KL (100473623).
4. D-Glucuronate <=> L-Gulonate. L-Gulonate + NADP+ <=> D-Glucuronate + NADPH + H+ (R01481, EC 1.1.1.2). Catalysed by alcohol dehydrogenase (NADP+): AKR1A1 (100466911).
5. L-Gulonate <=> 3-Dehydro-L-gulonate. L-Gulonate + NAD+ <=> 3-Dehydro-L-gulonate + NADH + H+ (R02640, EC 1.1.1.45). Catalysed by L-gulonate 3-dehydrogenase: CRYL1 (100472061).
6. 3-Dehydro-L-gulonate <=> L-Xylulose. Reaction R01905. No gene is listed for this step.
7. L-Xylulose <=> Xylitol. Xylitol + NADP+ <=> L-Xylulose + NADPH + H+ (R01904, EC 1.1.1.10). Catalysed by L-xylulose reductase: DCXR (100478538).
8. Xylitol <=> D-Xylulose. Xylitol + NAD+ <=> D-Xylulose + NADH + H+ (R01896, EC 1.1.1.14). Catalysed by L-iditol 2-dehydrogenase: SORD (100469986).
9. D-Xylulose <=> D-Xylulose 5-phosphate. ATP + D-Xylulose <=> ADP + D-Xylulose 5-phosphate (R01639, EC 2.7.1.17). Catalysed by xylulokinase: XYLB (100478043).

[Heparan sulfate degradation (module M00078, complete in this genome)]
1. Heparan sulfate <=> (GlcA)2 (GlcN)1 (GlcNAc)1 (LIdoA)1 (S)4. Heparan sulfate + H2O <=> Heparan sulfate + G13034 (R07811, EC 3.2.1.166, 3.2.1.-). Catalysed by heparanase: HPSE (100470911); heparanase 2: HPSE2 (105236608).
2. (GlcA)2 (GlcN)1 (GlcNAc)1 (LIdoA)1 (S)4 <=> (GlcA)2 (GlcN)1 (GlcNAc)1 (LIdoA)1 (S)3. G13034 + H2O <=> G13035 + Sulfate (R07812, EC 3.1.6.13). Catalysed by iduronate 2-sulfatase: IDS (100469837).
3. (GlcA)2 (GlcN)1 (GlcNAc)1 (LIdoA)1 (S)3 <=> (GlcA)2 (GlcN)1 (GlcNAc)1 (S)3. G13035 + H2O <=> G13036 + L-Iduronic acid (R07813, EC 3.2.1.76). Catalysed by L-iduronidase: IDUA (100483280).
4. (GlcA)2 (GlcN)1 (GlcNAc)1 (S)3 <=> (GlcA)2 (GlcN)1 (GlcNAc)1 (S)2. G13036 + H2O <=> G13037 + Sulfate (R07814, EC 3.10.1.1). Catalysed by N-sulfoglucosamine sulfohydrolase: SGSH (100477824).
5. (GlcA)2 (GlcN)1 (GlcNAc)1 (S)2 <=> (GlcA)2 (GlcNAc)2 (S)2. Acetyl-CoA + G13037 <=> CoA + G13038 (R07815, EC 2.3.1.78). Catalysed by heparan-alpha-glucosaminide N-acetyltransferase: HGSNAT (100466980).
6. (GlcA)2 (GlcNAc)2 (S)2 <=> (GlcA)2 (GlcNAc)1 (S)2. G13038 + H2O <=> G13039 + N-Acetyl-D-glucosamine (R07816, EC 3.2.1.50). Catalysed by alpha-N-acetylglucosaminidase: NAGLU (100479493).
7. (GlcA)2 (GlcNAc)1 (S)2 <=> (GlcA)2 (GlcNAc)1 (S)1. Reaction R07817. No gene is listed for this step.
8. (GlcA)2 (GlcNAc)1 (S)1 <=> (GlcA)1 (GlcNAc)1 (S)1. G13040 + H2O <=> G09660 + D-Glucuronate (R07818, EC 3.2.1.31). Catalysed by beta-glucuronidase: GUSB.
9. (GlcA)1 (GlcNAc)1 (S)1 <=> (GlcA)1 (GlcNAc)1. G09660 + H2O <=> G02632 + Sulfate (R07819, EC 3.1.6.14). Catalysed by N-acetylglucosamine-6-sulfatase: GNS (100484359).

[beta-Oxidation, peroxisome, VLCFA (module M00861, complete in this genome)]
1. (6Z,9Z,12Z,15Z,18Z,21Z)-Tetracosahexaenoyl-CoA => (2E,6Z,9Z,12Z,15Z,18Z,21Z)-Tetracosaheptaenoyl-CoA. (6Z,9Z,12Z,15Z,18Z,21Z)-Tetracosahexaenoyl-CoA + Oxygen <=> (2E,6Z,9Z,12Z,15Z,18Z,21Z)-Tetracosaheptaenoyl-CoA + Hydrogen peroxide (R07934, EC 1.3.3.6). Catalysed by acyl-CoA oxidase: ACOX3, ACOX1.
2. (2E,6Z,9Z,12Z,15Z,18Z,21Z)-Tetracosaheptaenoyl-CoA => (3R,6Z,9Z,12Z,15Z,18Z,21Z)-3-Hydroxytetracosahexaenoyl-CoA. (3R,6Z,9Z,12Z,15Z,18Z,21Z)-3-Hydroxytetracosahexaenoyl-CoA <=> (2E,6Z,9Z,12Z,15Z,18Z,21Z)-Tetracosaheptaenoyl-CoA + H2O (R07935, EC 4.2.1.119). Catalysed by (3R)-3-hydroxyacyl-CoA dehydrogenase / 3a,7a,12a-trihydroxy-5b-cholest-24-enoyl-CoA hydratase / enoyl-CoA hydratase 2: HSD17B4 (100471749).
3. (3R,6Z,9Z,12Z,15Z,18Z,21Z)-3-Hydroxytetracosahexaenoyl-CoA => (6Z,9Z,12Z,15Z,18Z,21Z)-3-Oxotetracosahexaenoyl-CoA. (3R,6Z,9Z,12Z,15Z,18Z,21Z)-3-Hydroxytetracosahexaenoyl-CoA + NAD+ <=> (6Z,9Z,12Z,15Z,18Z,21Z)-3-Oxotetracosahexaenoyl-CoA + NADH + H+ (R07936, EC 1.1.1.-). Catalysed by (3R)-3-hydroxyacyl-CoA dehydrogenase / 3a,7a,12a-trihydroxy-5b-cholest-24-enoyl-CoA hydratase / enoyl-CoA hydratase 2: HSD17B4.
4. (6Z,9Z,12Z,15Z,18Z,21Z)-3-Oxotetracosahexaenoyl-CoA => (4Z,7Z,10Z,13Z,16Z,19Z)-Docosahexaenoyl-CoA. (4Z,7Z,10Z,13Z,16Z,19Z)-Docosahexaenoyl-CoA + Acetyl-CoA <=> CoA + (6Z,9Z,12Z,15Z,18Z,21Z)-3-Oxotetracosahexaenoyl-CoA (R07937, EC 2.3.1.16, 2.3.1.176). Catalysed by acetyl-CoA acyltransferase 1: ACAA1; sterol carrier protein 2: SCP2 (100469567).
5. New starting compound: (6Z,9Z,12Z,15Z,18Z)-Tetracosapentaenoyl-CoA => (2E,6Z,9Z,12Z,15Z,18Z)-Tetracosahexaenoyl-CoA. (6Z,9Z,12Z,15Z,18Z)-Tetracosapentaenoyl-CoA + Oxygen <=> (2E,6Z,9Z,12Z,15Z,18Z)-Tetracosahexaenoyl-CoA + Hydrogen peroxide (R07950, EC 1.3.3.6). Catalysed by acyl-CoA oxidase: ACOX3, ACOX1.
6. (2E,6Z,9Z,12Z,15Z,18Z)-Tetracosahexaenoyl-CoA => (3R,6Z,9Z,12Z,15Z,18Z)-3-Hydroxytetracosapentaenoyl-CoA. (3R,6Z,9Z,12Z,15Z,18Z)-3-Hydroxytetracosapentaenoyl-CoA <=> (2E,6Z,9Z,12Z,15Z,18Z)-Tetracosahexaenoyl-CoA + H2O (R07951, EC 4.2.1.119). Catalysed by (3R)-3-hydroxyacyl-CoA dehydrogenase / 3a,7a,12a-trihydroxy-5b-cholest-24-enoyl-CoA hydratase / enoyl-CoA hydratase 2: HSD17B4.
7. (3R,6Z,9Z,12Z,15Z,18Z)-3-Hydroxytetracosapentaenoyl-CoA => (6Z,9Z,12Z,15Z,18Z)-3-Oxotetracosapentaenoyl-CoA. (3R,6Z,9Z,12Z,15Z,18Z)-3-Hydroxytetracosapentaenoyl-CoA + NAD+ <=> (6Z,9Z,12Z,15Z,18Z)-3-Oxotetracosapentaenoyl-CoA + NADH + H+ (R07952, EC 1.1.1.-). Catalysed by (3R)-3-hydroxyacyl-CoA dehydrogenase / 3a,7a,12a-trihydroxy-5b-cholest-24-enoyl-CoA hydratase / enoyl-CoA hydratase 2: HSD17B4.
8. (6Z,9Z,12Z,15Z,18Z)-3-Oxotetracosapentaenoyl-CoA => (4Z,7Z,10Z,13Z,16Z)-Docosapentaenoyl-CoA. (4Z,7Z,10Z,13Z,16Z)-Docosapentaenoyl-CoA + Acetyl-CoA <=> CoA + (6Z,9Z,12Z,15Z,18Z)-3-Oxotetracosapentaenoyl-CoA (R07953, EC 2.3.1.16, 2.3.1.176). Catalysed by acetyl-CoA acyltransferase 1: ACAA1; sterol carrier protein 2: SCP2.

[Heme biosynthesis, animals and fungi, glycine => heme (module M00868, complete in this genome)]
1. Glycine <=> 5-Aminolevulinate. Succinyl-CoA + Glycine <=> 5-Aminolevulinate + CoA + CO2 (R00830, EC 2.3.1.37). Catalysed by 5-aminolevulinate synthase: ALAS1 (100473179), ALAS2 (100484665).
2. 5-Aminolevulinate <=> Porphobilinogen. 2 5-Aminolevulinate <=> Porphobilinogen + 2 H2O (R00036, EC 4.2.1.24). Catalysed by porphobilinogen synthase: ALAD (100475381).
3. Porphobilinogen <=> Hydroxymethylbilane. 4 Porphobilinogen + H2O <=> Hydroxymethylbilane + 4 Ammonia (R00084, EC 2.5.1.61). Catalysed by hydroxymethylbilane synthase: HMBS (100463865).
4. Hydroxymethylbilane <=> Uroporphyrinogen III. Hydroxymethylbilane <=> Uroporphyrinogen III + H2O (R03165, EC 4.2.1.75). Catalysed by uroporphyrinogen-III synthase: UROS (100466070).
5. Uroporphyrinogen III <=> Coproporphyrinogen III. Uroporphyrinogen III <=> Coproporphyrinogen III + 4 CO2 (R03197, EC 4.1.1.37). Catalysed by uroporphyrinogen decarboxylase: UROD (100464829).
6. Coproporphyrinogen III <=> Protoporphyrinogen IX. Coproporphyrinogen III + Oxygen <=> Protoporphyrinogen IX + 2 CO2 + 2 H2O (R03220, EC 1.3.3.3). Catalysed by coproporphyrinogen III oxidase: CPOX (100482118).
7. Protoporphyrinogen IX <=> Protoporphyrin. Protoporphyrinogen IX + 3 Oxygen <=> Protoporphyrin + 3 Hydrogen peroxide (R03222, EC 1.3.3.4). Catalysed by protoporphyrinogen/coproporphyrinogen III oxidase: PPOX (100482969).
8. Protoporphyrin <=> Heme. Protoporphyrin + Fe2+ <=> Heme + 2 H+ (R00310, EC 4.98.1.1). Catalysed by protoporphyrin/coproporphyrin ferrochelatase: FECH (100480848).

[beta-Oxidation, peroxisome, tri/dihydroxycholestanoyl-CoA => choloyl/chenodeoxycholoyl-CoA (module M00862, complete in this genome)]
1. (25S)-3alpha,7alpha,12alpha-Trihydroxy-5beta-cholestan-26-oyl-CoA <=> (24E)-3alpha,7alpha,12alpha-Trihydroxy-5beta-cholest-24-enoyl-CoA. (25S)-3alpha,7alpha,12alpha-Trihydroxy-5beta-cholestan-26-oyl-CoA + Acceptor <=> (24E)-3alpha,7alpha,12alpha-Trihydroxy-5beta-cholest-24-enoyl-CoA + Reduced acceptor (R08735, EC 1.17.99.3). Catalysed by 3alpha,7alpha,12alpha-trihydroxy-5beta-cholestanoyl-CoA 24-hydroxylase: ACOX2 (100483316).
2. (24E)-3alpha,7alpha,12alpha-Trihydroxy-5beta-cholest-24-enoyl-CoA <=> (24R,25R)-3alpha,7alpha,12alpha,24-Tetrahydroxy-5beta-cholestanoyl-CoA. (24R,25R)-3alpha,7alpha,12alpha,24-Tetrahydroxy-5beta-cholestanoyl-CoA <=> (24E)-3alpha,7alpha,12alpha-Trihydroxy-5beta-cholest-24-enoyl-CoA + H2O (R04813, EC 4.2.1.107). Catalysed by (3R)-3-hydroxyacyl-CoA dehydrogenase / 3a,7a,12a-trihydroxy-5b-cholest-24-enoyl-CoA hydratase / enoyl-CoA hydratase 2: HSD17B4.
3. (24R,25R)-3alpha,7alpha,12alpha,24-Tetrahydroxy-5beta-cholestanoyl-CoA <=> 3alpha,7alpha,12alpha-Trihydroxy-5beta-24-oxocholestanoyl-CoA. (24R,25R)-3alpha,7alpha,12alpha,24-Tetrahydroxy-5beta-cholestanoyl-CoA + NAD+ <=> 3alpha,7alpha,12alpha-Trihydroxy-5beta-24-oxocholestanoyl-CoA + NADH + H+ (R04812, EC 1.1.1.-). Catalysed by (3R)-3-hydroxyacyl-CoA dehydrogenase / 3a,7a,12a-trihydroxy-5b-cholest-24-enoyl-CoA hydratase / enoyl-CoA hydratase 2: HSD17B4.
4. 3alpha,7alpha,12alpha-Trihydroxy-5beta-24-oxocholestanoyl-CoA <=> Choloyl-CoA. Propanoyl-CoA + Choloyl-CoA <=> CoA + 3alpha,7alpha,12alpha-Trihydroxy-5beta-24-oxocholestanoyl-CoA (R03719, EC 2.3.1.176). Catalysed by sterol carrier protein 2: SCP2.
5. New starting compound: (25S)-3alpha,7alpha-Dihydroxy-5beta-cholestanoyl-CoA <=> (24E)-3alpha,7alpha-Dihydroxy-5beta-cholest-24-enoyl-CoA. (25S)-3alpha,7alpha-Dihydroxy-5beta-cholestanoyl-CoA + Acceptor <=> (24E)-3alpha,7alpha-Dihydroxy-5beta-cholest-24-enoyl-CoA + Reduced acceptor (R08740, EC 1.17.99.3). Catalysed by 3alpha,7alpha,12alpha-trihydroxy-5beta-cholestanoyl-CoA 24-hydroxylase: ACOX2.
6. (24E)-3alpha,7alpha-Dihydroxy-5beta-cholest-24-enoyl-CoA <=> (24R,25R)-3alpha,7alpha,24-Trihydroxy-5beta-cholestanoyl-CoA. (24E)-3alpha,7alpha-Dihydroxy-5beta-cholest-24-enoyl-CoA + H2O <=> (24R,25R)-3alpha,7alpha,24-Trihydroxy-5beta-cholestanoyl-CoA (R04809, EC 4.2.1.107). Catalysed by (3R)-3-hydroxyacyl-CoA dehydrogenase / 3a,7a,12a-trihydroxy-5b-cholest-24-enoyl-CoA hydratase / enoyl-CoA hydratase 2: HSD17B4.
7. (24R,25R)-3alpha,7alpha,24-Trihydroxy-5beta-cholestanoyl-CoA <=> 3alpha,7alpha-Dihydroxy-5beta-24-oxocholestanoyl-CoA. (24R,25R)-3alpha,7alpha,24-Trihydroxy-5beta-cholestanoyl-CoA + NAD+ <=> 3alpha,7alpha-Dihydroxy-5beta-24-oxocholestanoyl-CoA + NADH + H+ (R04810, EC 1.1.1.-). Catalysed by (3R)-3-hydroxyacyl-CoA dehydrogenase / 3a,7a,12a-trihydroxy-5b-cholest-24-enoyl-CoA hydratase / enoyl-CoA hydratase 2: HSD17B4.
8. 3alpha,7alpha-Dihydroxy-5beta-24-oxocholestanoyl-CoA <=> Chenodeoxycholoyl-CoA. Propanoyl-CoA + Chenodeoxycholoyl-CoA <=> CoA + 3alpha,7alpha-Dihydroxy-5beta-24-oxocholestanoyl-CoA (R04811, EC 2.3.1.176). Catalysed by sterol carrier protein 2: SCP2.

[NAD biosynthesis, tryptophan => quinolinate => NAD (module M00912, complete in this genome)]
1. L-Tryptophan <=> L-Formylkynurenine. L-Tryptophan + Oxygen <=> L-Formylkynurenine (R00678, EC 1.13.11.11, 1.13.11.52). Catalysed by tryptophan 2,3-dioxygenase: TDO2 (100481612); indoleamine 2,3-dioxygenase: IDO2 (100480334), IDO1 (100480587).
2. L-Formylkynurenine <=> L-Kynurenine. L-Formylkynurenine + H2O <=> Formate + L-Kynurenine (R01959, EC 3.5.1.9). Catalysed by arylformamidase: AFMID (100479576).
3. L-Kynurenine <=> 3-Hydroxy-L-kynurenine. L-Kynurenine + Oxygen + NADPH + H+ <=> 3-Hydroxy-L-kynurenine + NADP+ + H2O (R01960, EC 1.14.13.9). Catalysed by kynurenine 3-monooxygenase: KMO (100475877).
4. 3-Hydroxy-L-kynurenine <=> 3-Hydroxyanthranilate. 3-Hydroxy-L-kynurenine + H2O <=> 3-Hydroxyanthranilate + L-Alanine (R02668, EC 3.7.1.3). Catalysed by kynureninase: KYNU (100465663).
5. 3-Hydroxyanthranilate <=> 2-Amino-3-carboxymuconate semialdehyde. 3-Hydroxyanthranilate + Oxygen <=> 2-Amino-3-carboxymuconate semialdehyde (R02665, EC 1.13.11.6). Catalysed by 3-hydroxyanthranilate 3,4-dioxygenase: HAAO (100474771).
6. 2-Amino-3-carboxymuconate semialdehyde <=> Quinolinate. Quinolinate + H2O <=> 2-Amino-3-carboxymuconate semialdehyde (R04293). Non-enzymatic.
7. Quinolinate <=> Nicotinate D-ribonucleotide. Nicotinate D-ribonucleotide + Diphosphate + CO2 <=> Quinolinate + 5-Phospho-alpha-D-ribose 1-diphosphate (R03348, EC 2.4.2.19). Catalysed by nicotinate-nucleotide pyrophosphorylase (carboxylating): QPRT (100465523).
8. Nicotinate D-ribonucleotide <=> Deamino-NAD+. ATP + Nicotinate D-ribonucleotide <=> Diphosphate + Deamino-NAD+ (R03005, EC 2.7.7.1, 2.7.7.18). Catalysed by nicotinamide mononucleotide adenylyltransferase: NMNAT2 (100475334), NMNAT1 (100480336), NMNAT3 (100481112).
9. Deamino-NAD+ <=> NAD+. ATP + Deamino-NAD+ + L-Glutamine + H2O <=> AMP + Diphosphate + NAD+ + L-Glutamate (R00257, EC 6.3.5.1). Catalysed by NAD+ synthase (glutamine-hydrolysing): NADSYN1 (100468506).

[C19-Steroid hormone biosynthesis (androgen backdoor pathway), pregnenolone => androsterone => dihydrotestosterone (module M00977, complete in this genome)]
1. Pregnenolone <=> 17alpha-Hydroxypregnenolone. Pregnenolone + [Reduced NADPH---hemoprotein reductase] + Oxygen <=> 17alpha-Hydroxypregnenolone + [Oxidized NADPH---hemoprotein reductase] + H2O (R03783, EC 1.14.14.19). Catalysed by steroid 17alpha-monooxygenase / 17alpha-hydroxyprogesterone deacetylase: CYP17A1 (100476785).
2. 17alpha-Hydroxypregnenolone <=> 17alpha-Hydroxyprogesterone. 17alpha-Hydroxypregnenolone + NAD+ <=> 17alpha-Hydroxyprogesterone + NADH + H+ (R03327, EC 1.1.1.145, 5.3.3.1). Catalysed by 3beta-hydroxy-Delta5-steroid dehydrogenase / steroid Delta-isomerase: HSD3B1 (100464280).
3. 17alpha-Hydroxyprogesterone <=> 5alpha-Pregnan-17alpha-ol-3,20-dione. 5alpha-Pregnan-17alpha-ol-3,20-dione + NADP+ <=> 17alpha-Hydroxyprogesterone + NADPH + H+ (R13215, EC 1.3.1.22). Catalysed by 3-oxo-5-alpha-steroid 4-dehydrogenase 1: SRD5A1 (100472194).
4. 5alpha-Pregnan-17alpha-ol-3,20-dione <=> 5alpha-Pregnane-3alpha,17alpha-diol-20-one. 5alpha-Pregnan-17alpha-ol-3,20-dione + NADH + H+ <=> 5alpha-Pregnane-3alpha,17alpha-diol-20-one + NAD+ (R13216, EC 1.1.1.239). Catalysed by 17beta-estradiol 17-dehydrogenase / all-trans-retinol dehydrogenase (NAD+) / 3alpha(17beta)-hydroxysteroid dehydrogenase (NAD+): HSD17B6 (100474694).
5. 5alpha-Pregnane-3alpha,17alpha-diol-20-one <=> Androsterone. 5alpha-Pregnane-3alpha,17alpha-diol-20-one + [Reduced NADPH---hemoprotein reductase] + Oxygen <=> Androsterone + Acetate + [Oxidized NADPH---hemoprotein reductase] + H2O (R13218, EC 1.14.14.32). Catalysed by steroid 17alpha-monooxygenase / 17alpha-hydroxyprogesterone deacetylase: CYP17A1.
6. Androsterone <=> Androstan-3alpha,17beta-diol. Androstan-3alpha,17beta-diol + NAD+ <=> Androsterone + NADH + H+ (R13039, EC 1.1.1.51, 1.1.1.-). Catalysed by aldo-keto reductase family 1 member C3: 100483758; hydroxysteroid 17beta dehydrogenase 11: HSD17B11 (100476870). Alternatively: Androsterone + NADPH + H+ <=> Androstan-3alpha,17beta-diol + NADP+ (R13219, EC 1.1.1.51, 1.1.1.64). Catalysed by aldo-keto reductase family 1 member C3: 100483758; testosterone 17beta-dehydrogenase (NADP+): HSD17B3 (100468038).
7. Androstan-3alpha,17beta-diol <=> Dihydrotestosterone. Androstan-3alpha,17beta-diol + NAD+ <=> Dihydrotestosterone + NADH + H+ (R04330, EC 1.1.1.239, 1.1.1.-). Catalysed by 17beta-estradiol 17-dehydrogenase / all-trans-retinol dehydrogenase (NAD+) / 3alpha(17beta)-hydroxysteroid dehydrogenase (NAD+): HSD17B6; 11-cis-retinol dehydrogenase / 3alpha-hydroxysteroid dehydrogenase: RDH5 (100477613); retinol dehydrogenase / 3alpha-hydroxysteroid dehydrogenase: DHRS9 (100473098).

[Ubiquinone biosynthesis, eukaryotes, 4-hydroxybenzoate + polyprenyl-PP => ubiquinone (module M00128, complete in this genome)]
1. 4-Hydroxybenzoate + all-trans-Polyprenyl diphosphate <=> 4-Hydroxy-3-polyprenylbenzoate. all-trans-Polyprenyl diphosphate + 4-Hydroxybenzoate <=> 4-Hydroxy-3-polyprenylbenzoate + Diphosphate (R05000, EC 2.5.1.39). Catalysed by 4-hydroxybenzoate polyprenyltransferase: COQ2 (100471159).
2. 4-Hydroxy-3-polyprenylbenzoate <=> 3,4-Dihydroxy-5-polyprenylbenzoate. 4-Hydroxy-3-polyprenylbenzoate + 2 Reduced [2Fe-2S] ferredoxin + Oxygen + 2 H+ <=> 3,4-Dihydroxy-5-polyprenylbenzoate + 2 Oxidized [2Fe-2S] ferredoxin + H2O (R08770, EC 1.14.15.45). Catalysed by 4-hydroxy-3-polyprenylbenzoate 5-hydroxylase / 2-methoxy-6-polyprenylphenol 4-hydroxylase: COQ6 (100479717).
3. 3,4-Dihydroxy-5-polyprenylbenzoate <=> 3-Methoxy-4-hydroxy-5-polyprenylbenzoate. 3,4-Dihydroxy-5-polyprenylbenzoate + S-Adenosyl-L-methionine <=> 3-Methoxy-4-hydroxy-5-polyprenylbenzoate + S-Adenosyl-L-homocysteine (R08771, EC 2.1.1.114). Catalysed by polyprenyldihydroxybenzoate methyltransferase / 3-demethylubiquinol 3-O-methyltransferase: COQ3 (100467925).
4. 3-Methoxy-4-hydroxy-5-polyprenylbenzoate <=> 2-Polyprenyl-6-methoxyphenol. 3-Methoxy-4-hydroxy-5-polyprenylbenzoate <=> 2-Polyprenyl-6-methoxyphenol + CO2 (R08772, EC 4.1.1.130). Catalysed by 4-hydroxy-3-methoxy-5-polyprenylbenzoate decarboxylase: COQ4 (100470921).
5. 2-Polyprenyl-6-methoxyphenol <=> 2-Methoxy-6-all-trans-polyprenyl-1,4-benzoquinol. 2-Polyprenyl-6-methoxyphenol + 2 Reduced [2Fe-2S] ferredoxin + Oxygen + 2 H+ <=> 2-Methoxy-6-all-trans-polyprenyl-1,4-benzoquinol + 2 Oxidized [2Fe-2S] ferredoxin + H2O (R13426, EC 1.14.15.46). Catalysed by 4-hydroxy-3-polyprenylbenzoate 5-hydroxylase / 2-methoxy-6-polyprenylphenol 4-hydroxylase: COQ6.
6. 2-Methoxy-6-all-trans-polyprenyl-1,4-benzoquinol <=> 5-Methoxy-2-methyl-3-(all-trans-polyprenyl)benzene-1,4-diol. S-Adenosyl-L-methionine + 2-Methoxy-6-all-trans-polyprenyl-1,4-benzoquinol <=> S-Adenosyl-L-homocysteine + 5-Methoxy-2-methyl-3-(all-trans-polyprenyl)benzene-1,4-diol (R09737, EC 2.1.1.201). Catalysed by 2-methoxy-6-polyprenyl-1,4-benzoquinol methylase: COQ5 (100478122).
7. 5-Methoxy-2-methyl-3-(all-trans-polyprenyl)benzene-1,4-diol => 2-Polyprenyl-3-methyl-6-methoxy-1,4-benzoquinone. Reaction R13456. No gene is listed for this step.
8. 2-Polyprenyl-3-methyl-6-methoxy-1,4-benzoquinone <=> 2-Polyprenyl-3-methyl-5-hydroxy-6-methoxy-1,4-benzoquinone. 2-Polyprenyl-3-methyl-6-methoxy-1,4-benzoquinone + NADH + Oxygen <=> 2-Polyprenyl-3-methyl-5-hydroxy-6-methoxy-1,4-benzoquinone + NAD+ + H2O (R13408, EC 1.14.13.253). Catalysed by 3-demethoxyubiquinone 3-hydroxylase (NADH): COQ7 (100476648).
9. 2-Polyprenyl-3-methyl-5-hydroxy-6-methoxy-1,4-benzoquinone <=> Ubiquinone. 2-Polyprenyl-3-methyl-5-hydroxy-6-methoxy-1,4-benzoquinone + S-Adenosyl-L-methionine <=> Ubiquinone + S-Adenosyl-L-homocysteine (R08781, EC 2.1.1.64). Catalysed by polyprenyldihydroxybenzoate methyltransferase / 3-demethylubiquinol 3-O-methyltransferase: COQ3.

[Ascorbate biosynthesis, animals, glucose-1P => ascorbate (module M00129, complete in this genome)]
1. D-Glucose 1-phosphate <=> UDP-glucose. UTP + D-Glucose 1-phosphate <=> Diphosphate + UDP-glucose (R00289, EC 2.7.7.9). Catalysed by UTP--glucose-1-phosphate uridylyltransferase: UGP2 (100484294).
2. UDP-glucose <=> UDP-glucuronate. Reaction R00286 (UGDH), as in step 1 of module M00014.
3. UDP-glucuronate <=> beta-D-Glucuronoside. Reaction R01383 (100464709, 100464961, 100466123, 100469290, UGT1A6, UGT2A1), as in step 2 of module M00014.
4. beta-D-Glucuronoside <=> D-Glucuronate. Reaction R01478 (GUSB, KL), as in step 3 of module M00014.
5. D-Glucuronate <=> L-Gulonate. Reaction R01481 (AKR1A1), as in step 4 of module M00014.
6. L-Gulonate <=> L-Gulono-1,4-lactone. L-Gulono-1,4-lactone + H2O <=> L-Gulonate (R02933, EC 3.1.1.17). Catalysed by gluconolactonase: RGN (100467773).
7. L-Gulono-1,4-lactone => Ascorbate. L-Gulono-1,4-lactone + Oxygen <=> L-xylo-Hexulonolactone + Hydrogen peroxide (R03184, EC 1.1.3.8). Catalysed by L-gulonolactone oxidase: 100478547. Then: Ascorbate <=> L-xylo-Hexulonolactone (R00647). Non-enzymatic. Alternatively: L-Gulono-1,4-lactone + Oxygen <=> Ascorbate + Hydrogen peroxide (R10053, EC 1.1.3.8). Catalysed by L-gulonolactone oxidase: 100478547.

[Tryptophan metabolism, tryptophan => kynurenine => 2-aminomuconate (module M00038, complete in this genome)]
1. L-Tryptophan <=> L-Formylkynurenine. Reaction R00678 (TDO2, IDO2, IDO1), as in step 1 of module M00912.
2. L-Formylkynurenine <=> L-Kynurenine. Reaction R01959 (AFMID), as in step 2 of module M00912.
3. L-Kynurenine <=> 3-Hydroxy-L-kynurenine. Reaction R01960 (KMO), as in step 3 of module M00912.
4. 3-Hydroxy-L-kynurenine <=> 3-Hydroxyanthranilate. Reaction R02668 (KYNU), as in step 4 of module M00912.
5. 3-Hydroxyanthranilate <=> 2-Amino-3-carboxymuconate semialdehyde. Reaction R02665 (HAAO), as in step 5 of module M00912.
6. 2-Amino-3-carboxymuconate semialdehyde <=> 2-Aminomuconate semialdehyde. 2-Amino-3-carboxymuconate semialdehyde <=> 2-Aminomuconate semialdehyde + CO2 (R04323, EC 4.1.1.45). Catalysed by aminocarboxymuconate-semialdehyde decarboxylase: ACMSD (100483355).
7. 2-Aminomuconate semialdehyde <=> 2-Aminomuconate. 2-Aminomuconate semialdehyde + NAD+ + H2O <=> 2-Aminomuconate + H+ + NADH (R03889, EC 1.2.1.32). Catalysed by aminomuconate-semialdehyde dehydrogenase: ALDH8A1 (100471168).

[C5 isoprenoid biosynthesis, mevalonate pathway (module M00095, complete in this genome)]
1. Acetyl-CoA <=> Acetoacetyl-CoA. Reaction R00238 (ACAT2, ACAT1, ACAA2, HADHB, ACAA1), as in step 28 of module M00087.
2. Acetoacetyl-CoA + Acetyl-CoA <=> (S)-3-Hydroxy-3-methylglutaryl-CoA. (S)-3-Hydroxy-3-methylglutaryl-CoA + CoA <=> Acetyl-CoA + H2O + Acetoacetyl-CoA (R01978, EC 2.3.3.10). Catalysed by hydroxymethylglutaryl-CoA synthase: HMGCS1 (100473793), HMGCS2 (100484975).
3. (S)-3-Hydroxy-3-methylglutaryl-CoA <=> (R)-Mevalonate. (R)-Mevalonate + CoA + 2 NADP+ <=> (S)-3-Hydroxy-3-methylglutaryl-CoA + 2 NADPH + 2 H+ (R02082, EC 1.1.1.34). Catalysed by hydroxymethylglutaryl-CoA reductase (NADPH): HMGCR (100464316).
4. (R)-Mevalonate <=> (R)-5-Phosphomevalonate. ATP + (R)-Mevalonate <=> ADP + (R)-5-Phosphomevalonate (R02245, EC 2.7.1.36). Catalysed by mevalonate kinase: MVK (100475890).
5. (R)-5-Phosphomevalonate <=> (R)-5-Diphosphomevalonate. ATP + (R)-5-Phosphomevalonate <=> ADP + (R)-5-Diphosphomevalonate (R03245, EC 2.7.4.2). Catalysed by phosphomevalonate kinase: PMVK (100470020).
6. (R)-5-Diphosphomevalonate <=> Isopentenyl diphosphate. ATP + (R)-5-Diphosphomevalonate <=> ADP + Orthophosphate + Isopentenyl diphosphate + CO2 (R01121, EC 4.1.1.33). Catalysed by diphosphomevalonate decarboxylase: MVD (100482728).
7. Isopentenyl diphosphate <=> Dimethylallyl diphosphate (R01123, EC 5.3.3.2). Catalysed by isopentenyl-diphosphate Delta-isomerase: IDI1 (100484118).

[Steroid hormone biosynthesis, cholesterol => pregnenolone => progesterone (module M00107, complete in this genome)]
1. Cholesterol <=> 20alpha-Hydroxycholesterol. Cholesterol + Oxygen + 2 H+ + 2 Reduced adrenal ferredoxin <=> 20alpha-Hydroxycholesterol + H2O + 2 Oxidized adrenal ferredoxin (R01454, EC 1.14.15.6). Catalysed by cholesterol monooxygenase (side-chain-cleaving): CYP11A1 (100474049).
2. 20alpha-Hydroxycholesterol <=> 20alpha,22beta-Dihydroxycholesterol. 20alpha-Hydroxycholesterol + Oxygen + 2 Reduced adrenal ferredoxin + 2 H+ <=> 20alpha,22beta-Dihydroxycholesterol + H2O + 2 Oxidized adrenal ferredoxin (R04854, EC 1.14.15.6). Catalysed by cholesterol monooxygenase (side-chain-cleaving): CYP11A1.
3. From the substrate of step 1: Cholesterol <=> 22(R)-Hydroxycholesterol. Cholesterol + Oxygen + 2 Reduced adrenal ferredoxin + 2 H+ <=> 22(R)-Hydroxycholesterol + H2O + 2 Oxidized adrenal ferredoxin (R02723, EC 1.14.15.6). Catalysed by cholesterol monooxygenase (side-chain-cleaving): CYP11A1.
4. 22(R)-Hydroxycholesterol <=> 20alpha,22beta-Dihydroxycholesterol. 22(R)-Hydroxycholesterol + Oxygen + 2 Reduced adrenal ferredoxin + 2 H+ <=> 20alpha,22beta-Dihydroxycholesterol + H2O + 2 Oxidized adrenal ferredoxin (R04855, EC 1.14.15.6). Catalysed by cholesterol monooxygenase (side-chain-cleaving): CYP11A1.
5. 20alpha,22beta-Dihydroxycholesterol <=> Pregnenolone. 20alpha,22beta-Dihydroxycholesterol + Oxygen + 2 Reduced adrenal ferredoxin + 2 H+ <=> 4-Methylpentanal + Pregnenolone + 2 H2O + 2 Oxidized adrenal ferredoxin (R03933, EC 1.14.15.6). Catalysed by cholesterol monooxygenase (side-chain-cleaving): CYP11A1.
6. Pregnenolone <=> Progesterone. Pregnenolone + NAD+ <=> Progesterone + NADH + H+ (R02216, EC 1.1.1.145, 5.3.3.1). Catalysed by 3beta-hydroxy-Delta5-steroid dehydrogenase / steroid Delta-isomerase: HSD3B1.

[C19/C18-Steroid hormone biosynthesis, pregnenolone => androstenedione => estrone (module M00110, complete in this genome)]
1. Pregnenolone <=> 17alpha-Hydroxypregnenolone. Reaction R03783 (CYP17A1), as in step 1 of module M00977.
2. 17alpha-Hydroxypregnenolone <=> Dehydroepiandrosterone. 17alpha-Hydroxypregnenolone + [Reduced NADPH---hemoprotein reductase] + Oxygen <=> Dehydroepiandrosterone + Acetate + [Oxidized NADPH---hemoprotein reductase] + H2O (R08517, EC 1.14.14.32). Catalysed by steroid 17alpha-monooxygenase / 17alpha-hydroxyprogesterone deacetylase: CYP17A1.
3. Dehydroepiandrosterone <=> Androstenedione. Dehydroepiandrosterone + NAD+ <=> Androstenedione + NADH + H+ (R01837, EC 1.1.1.145, 5.3.3.1). Catalysed by 3beta-hydroxy-Delta5-steroid dehydrogenase / steroid Delta-isomerase: HSD3B1.
4. Androstenedione <=> 19-Hydroxyandrost-4-ene-3,17-dione. Androstenedione + [Reduced NADPH---hemoprotein reductase] + Oxygen <=> 19-Hydroxyandrost-4-ene-3,17-dione + [Oxidized NADPH---hemoprotein reductase] + H2O (R01840, EC 1.14.14.14). Catalysed by aromatase: CYP19A1 (100464417).
